Thiamine metabolism in Lactiplantibacillus plantarum
Subsystem of Lactobacillus plantarum strain FlyG9.1.4 (Tjmoutinho/Lactobacillus), a genome-scale metabolic model of Lactiplantibacillus plantarum. It holds 8 reactions and 8 genes.
The model file names no subsystems; reactions are grouped by the subsystem or pathway that their identifiers have in BiGG, VMH, KEGG or MetaCyc, so a group may be only a fragment of its pathway.

1. ATP:thiamine diphosphotransferase (rxn00440_c), EC 2.7.6.2
   ATP + Thiamin <=> AMP + TPP + H+  (cytosol)
   Genes: 1590_._606_._peg_._409

2. ATP:thiamin-phosphate phosphotransferase (rxn00438_c), EC 2.7.4.16
   ATP + H+ + Thiamine phosphate <=> ADP + TPP  (cytosol)
   Genes: 1590_._606_._peg_._306 or 1590_._606_._peg_._307

3. Thiamin hydrolase (rxn01537_c), EC 3.5.99.2
   H2O + Thiamin => H+ + Toxopyrimidine + 4-Methyl-5--2-hydroxyethyl-thiazole  (cytosol)
   Genes: 1590_._606_._peg_._2292

4. ATP:4-amino-5-hydroxymethyl-2-methylpyrimidine 5-phosphotransferase (rxn02484_c), EC 2.7.1.49
   ATP + Toxopyrimidine <=> ADP + H+ + 4-Amino-5-phosphomethyl-2-methylpyrimidine  (cytosol)
   Genes: 1590_._606_._peg_._2397

5. ATP:4-amino-2-methyl-5-phosphomethylpyrimidine phosphotransferase (rxn03108_c), EC 2.7.4.7
   ATP + H+ + 4-Amino-5-phosphomethyl-2-methylpyrimidine <=> ADP + 4-Amino-2-methyl-5-diphosphomethylpyrimidine  (cytosol)
   Genes: 1590_._606_._peg_._2397

6. 2-methyl-4-amino-5-hydroxymethylpyrimidine-diphosphate:4-methyl-5-(2-phosphoethyl)-thiazole 2-methyl-4-aminopyridine-5-methenyltransferase (rxn02305_c), EC 2.5.1.3
   4-Methyl-5--2-phosphoethyl-thiazole + 4-Amino-2-methyl-5-diphosphomethylpyrimidine <=> PPi + Thiamine phosphate  (cytosol)
   Genes: 1590_._606_._peg_._2396

7. ATP:4-methyl-5-(2-hydroxyethyl)-thiazole 2-phosphotransferase (rxn03075_c), EC 2.7.1.50
   ATP + 4-Methyl-5--2-hydroxyethyl-thiazole <=> ADP + H+ + 4-Methyl-5--2-phosphoethyl-thiazole  (cytosol)
   Genes: 1590_._606_._peg_._2398

8. 1-Deoxy-D-xylulose-5-phosphate pyruvate-lyase (carboxylating) (rxn03909_c), EC 2.2.1.7
   Pyruvate + H+ + Glyceraldehyde3-phosphate => CO2 + 1-deoxy-D-xylulose5-phosphate  (cytosol)
   Genes: 1590_._606_._peg_._2425

Genes: 1590_._606_._peg_._2396, 1590_._606_._peg_._2397, 1590_._606_._peg_._409, 1590_._606_._peg_._2292, 1590_._606_._peg_._2425, 1590_._606_._peg_._2398, 1590_._606_._peg_._306, 1590_._606_._peg_._307